One subsystem of GintestinalisAssemblageEP15 (maureencarey/paradigm), a genome-scale metabolic model of an organism or community that the file does not name: 3 reactions and 2 genes.
The model file names no subsystems; reactions are grouped by the subsystem or pathway that their identifiers have in BiGG, VMH, KEGG or MetaCyc, so a group may be only a fragment of its pathway.

1. L-arginine transport via ABC system, EC 3.6.3.21
   L-Arginine [extracellular space] + ATP [cytosol] + H2O [cytosol] -> ADP [cytosol] + L-Arginine [cytosol] + H+ [cytosol] + Phosphate [cytosol]
   Genes: GLP15_2369-t26_1-p1

2. L-threonine transport via ABC system
   ATP [cytosol] + H2O [cytosol] + L-Threonine [extracellular space] -> ADP [cytosol] + H+ [cytosol] + Phosphate [cytosol] + L-Threonine [cytosol]
   Genes: GLP15_1309-t26_1-p1

3. L-lysine transport via ABC system, EC 3.6.3.21
   ATP [cytosol] + H2O [cytosol] + L-Lysine [extracellular space] -> ADP [cytosol] + H+ [cytosol] + L-Lysine [cytosol] + Phosphate [cytosol]

Genes: GLP15_2369-t26_1-p1, GLP15_1309-t26_1-p1

Subsystem: ATP-driven transport